MEint1953Balanced (celawson87/reverseEcology): Common Pathway For Synthesis of Aromatic Compounds (DAHP synthase to chorismate)|Chorismate Synthesis
Organism: an organism or community that the file does not name
3 reactions and 4 genes.

1. Phosphoenolpyruvate:D-erythrose-4-phosphate (rxn01332), EC 2.5.1.54, 4.1.2.15
   H2O + Phosphoenolpyruvate + D-Erythrose4-phosphate => H+ + Phosphate + DAHP  (cytoplasm)
   Genes: unknown genes and kb|g.236103.CDS.2200

2. 2-Dehydro-3-deoxy-D-arabino-heptonate 7-phosphate phosphate-lyase (rxn02212), EC 4.2.3.4, 4.6.1.3
   DAHP => H+ + Phosphate + 5-Dehydroquinate  (cytoplasm)
   Genes: kb|g.236103.CDS.730

3. Phosphoenolpyruvate:3-phosphoshikimate (rxn02476), EC 2.5.1.19
   Phosphoenolpyruvate + 3-phosphoshikimate <=> H+ + Phosphate + 5-O--1-Carboxyvinyl-3-phosphoshikimate  (cytoplasm)
   Genes: kb|g.236103.CDS.1761 or kb|g.236103.CDS.2219